One subsystem of AGORA2 Campylobacter jejuni subsp jejuni IA3902, a genome-scale metabolic model of Campylobacter jejuni subsp jejuni IA3902, version 2.01: 19 reactions and 23 genes.

1. succinate dehyrdogenase, EC 1.3.99.1
   FADH2 + Ubiquinone-8 <=> FAD + Ubiquinol-8  (cytosol)
   Genes: (CJSA_RS02010 or CJSA_RS02180) and (CJSA_RS02175 or WP_002858522.1 or CJSA_RS02005)

2. aconitase (half-reaction A, Citrate hydro-lyase), EC 4.2.1.3
   Citrate <=> cis-Aconitate + H2O  (cytosol)
   Genes: CJSA_RS04145

3. aconitase (half-reaction B, Isocitrate hydro-lyase), EC 4.2.1.3
   cis-Aconitate + H2O <=> Isocitrate  (cytosol)
   Genes: CJSA_RS04145

4. Isocitrate Dehydrogenase (NADP), EC 1.1.1.42
   Isocitrate + NADP+ => 2-Oxoglutarate + CO2 + NADPH  (cytosol)
   Genes: 567106.3.524_10.peg or 567106.3.524_10.peg

5. 2-oxoglutarate synthase (rev), EC 1.2.7.3
   CO2 + Reduced ferredoxin + Succinyl-CoA <=> 2-Oxoglutarate + CoA + Oxidized ferredoxin + H+  (cytosol)
   Genes: CJSA_RS02675 or CJSA_RS02685 or CJSA_RS02680 or CJSA_RS02670

6. citrate synthase, EC 2.3.3.1, 2.3.3.16, 2.3.3.3
   Acetyl-CoA + H2O + Oxaloacetate => Citrate + CoA + H+  (cytosol)

7. Oxaloacetate synthase, reversible, EC 2.3.3.1, 2.3.3.3, 4.1.3.7
   Citrate + CoA + H+ <=> Acetyl-CoA + H2O + Oxaloacetate  (cytosol)
   Genes: 567106.3.1645.peg

8. Malate Dehydrogenase, EC 1.1.1.299, 1.1.1.37
   L-malate + NAD+ <=> H+ + NADH + Oxaloacetate  (cytosol)
   Genes: 567106.3.525_38.peg

9. ITP oxaloacetate carboxy lyase adding ITP phosphoenolpyruvate forming, irreversible
   ITP(3-) + Oxaloacetate => CO2 + IDP(3-) + Phosphoenolpyruvate  (cytosol)
   Genes: CJSA_RS04080

10. phosphoenolpyruvate carboxykinase, EC 4.1.1.49
   ATP + Oxaloacetate => ADP + CO2 + Phosphoenolpyruvate  (cytosol)
   Genes: 567106.3.918_20.peg

11. fumarate reductase, EC 1.3.99.1
   Fumarate + Menaquinol 8 => Menaquinone 8 + Succinate  (cytosol)
   Genes: (CJSA_RS02175 or WP_002858522.1 or CJSA_RS02005) or unknown genes and WP_002854193.1 and unknown genes or ((WP_002858522.1 or CJSA_RS02005 or CJSA_RS02175) and (CJSA_RS02180 or CJSA_RS02010))

12. Malate dehydrogenase (menaquinone 8 as acceptor), EC 1.1.5.4
   L-malate + Menaquinone 8 => Menaquinol 8 + Oxaloacetate  (cytosol)
   Genes: 567106.3.387_40.peg

13. succinate dehydrogenase, EC 1.3.5.2
   FAD + Succinate <=> FADH2 + Fumarate  (cytosol)
   Genes: (unknown gene and (CJSA_RS02010 or CJSA_RS02180) and (CJSA_RS02175 or WP_002858522.1 or CJSA_RS02005)) or WP_002854193.1

14. fumarate reductase, EC 1.3.99.1
   Fumarate + Ubiquinol-8 => Ubiquinone-8 + Succinate  (cytosol)

15. succinate dehydrogenase (irreversible), EC 1.3.5.2
   Ubiquinone-8 + Succinate => Fumarate + Ubiquinol-8  (cytosol)

16. Fumarase, EC 4.2.1.2
   Fumarate + H2O <=> L-malate  (cytosol)
   Genes: 567106.3.1341_36.peg or 567106.3.85_36.peg

17. (S)-Malate:FAD oxidoreductase, irreversible
   FAD + L-malate => FADH2 + Oxaloacetate  (cytosol)
   Genes: CJSA_RS01925 or WP_002854402.1

18. Malate dehydrogenase (ubiquinone 8 as acceptor), EC 1.1.5.4
   L-malate + Ubiquinone-8 => Oxaloacetate + Ubiquinol-8  (cytosol)
   Genes: 567106.3.387_40.peg

19. succinyl-CoA synthetase (ADP-forming), EC 6.2.1.5
   ATP + CoA + Succinate <=> ADP + phosphate + Succinyl-CoA  (cytosol)
   Genes: 567106.3.526_21.peg or 567106.3.527_20.peg

Subsystem: Citric acid cycle